One subsystem of AGORA 1.03 Campylobacter jejuni jejuni NCTC 11168, a genome-scale metabolic model of Campylobacter jejuni jejuni NCTC 11168: 15 reactions and 9 genes.

1. 1-deoxy-D-xylulose 5-phosphate synthase, EC 2.2.1.7
   Glyceraldehyde 3-phosphate + proton + pyruvate => carbon dioxide + 1-deoxy-D-xylulose 5-phosphate  (cytosol)
   Genes: 192222.29.peg.310

2. 1-deoxy-D-xylulose reductoisomerase, reversible
   1-deoxy-D-xylulose 5-phosphate + proton + Nicotinamide adenine dinucleotide phosphate - reduced <=> 2-C-methyl-D-erythritol 4-phosphate + Nicotinamide adenine dinucleotide phosphate  (cytosol)
   Genes: 192222.29.peg.1317

3. 2-C-methyl-D-erythritol 4-phosphate cytidylyltransferase, EC 2.7.7.60
   2-C-methyl-D-erythritol 4-phosphate + CTP + proton => 4-(cytidine 5-diphospho)-2-C-methyl-D-erythritol + Diphosphate  (cytosol)
   Genes: 192222.29.peg.1573

4. 4-(cytidine 5-diphospho)-2-C-methyl-D-erythritol kinase, EC 2.7.1.148
   4-(cytidine 5-diphospho)-2-C-methyl-D-erythritol + ATP => 2-phospho-4-(cytidine 5-diphospho)-2-C-methyl-D-erythritol + ADP + proton  (cytosol)
   Genes: 192222.29.peg.1077

5. 2-C-methyl-D-erythritol 2,4-cyclodiphosphate synthase, EC 4.6.1.12
   2-phospho-4-(cytidine 5-diphospho)-2-C-methyl-D-erythritol => 2-C-methyl-D-erythritol 2,4-cyclodiphosphate + CMP  (cytosol)
   Genes: 192222.29.peg.1573

6. 2C-methyl-D-erythritol 2,4 cyclodiphosphate dehydratase
   2-C-methyl-D-erythritol 2,4-cyclodiphosphate + Nicotinamide adenine dinucleotide - reduced => 1-hydroxy-2-methyl-2-(E)-butenyl 4-diphosphate + Water + Nicotinamide adenine dinucleotide  (cytosol)
   Genes: 192222.29.peg.673

7. 1-hydroxy-2-methyl-2-(E)-butenyl 4-diphosphate reductase (dmpp), EC 1.17.1.2
   1-hydroxy-2-methyl-2-(E)-butenyl 4-diphosphate + proton + Nicotinamide adenine dinucleotide - reduced => Dimethylallyl diphosphate + Water + Nicotinamide adenine dinucleotide  (cytosol)
   Genes: 192222.29.peg.871

8. 4-hydroxy-3-methylbut-2-enyl diphosphate reductase (NADP), reversible
   1-hydroxy-2-methyl-2-(E)-butenyl 4-diphosphate + proton + Nicotinamide adenine dinucleotide phosphate - reduced <=> Dimethylallyl diphosphate + Water + Nicotinamide adenine dinucleotide phosphate  (cytosol)
   Genes: 192222.29.peg.871

9. 1-hydroxy-2-methyl-2-(E)-butenyl 4-diphosphate reductase (ipdp), EC 1.17.1.2
   1-hydroxy-2-methyl-2-(E)-butenyl 4-diphosphate + proton + Nicotinamide adenine dinucleotide - reduced => Water + Isopentenyl diphosphate + Nicotinamide adenine dinucleotide  (cytosol)
   Genes: 192222.29.peg.871

10. geranylgeranyltranstransferase, EC 2.5.1.81
   2-trans,6-trans,10-trans-geranylgeranyl diphosphate(3-) + Isopentenyl diphosphate => all-trans-Pentaprenyl diphosphate + Diphosphate  (cytosol)
   Genes: 192222.29.peg.1610 or 192222.29.peg.528

11. trans-pentaprenyltranstransferase, EC 2.5.1.-
   Isopentenyl diphosphate + all-trans-Pentaprenyl diphosphate => all-trans-Hexaprenyl diphosphate + Diphosphate  (cytosol)
   Genes: 192222.29.peg.1610 or 192222.29.peg.528

12. trans-hexaprenyltranstransferase, EC 2.5.1.-
   all-trans-Hexaprenyl diphosphate + Isopentenyl diphosphate => all-trans-Heptaprenyl diphosphate + Diphosphate  (cytosol)
   Genes: 192222.29.peg.1610 or 192222.29.peg.528

13. all-trans-Heptaprenyltransferase
   all-trans-Heptaprenyl diphosphate + Isopentenyl diphosphate => all-trans-Octaprenyl diphosphate + Diphosphate  (cytosol)
   Genes: 192222.29.peg.1610 or 192222.29.peg.528

14. di-trans,poly-cis-Decaprenyl-diphosphate:isopentenyl-diphosphate
   7 Isopentenyl diphosphate + trans,trans,cis-Geranylgeranyl diphosphate => 7 Diphosphate + Undecaprenyl diphosphate  (cytosol)
   Genes: 192222.29.peg.806

15. isopentenyl-diphosphateNAD(P)+ oxidoreductase
   1-hydroxy-2-methyl-2-(E)-butenyl 4-diphosphate + proton + Nicotinamide adenine dinucleotide phosphate - reduced => Water + Isopentenyl diphosphate + Nicotinamide adenine dinucleotide phosphate  (cytosol)
   Genes: 192222.29.peg.871

Genes: 192222.29.peg.1077, 192222.29.peg.871, 192222.29.peg.1317, 192222.29.peg.310, 192222.29.peg.1610, 192222.29.peg.528, 192222.29.peg.806, 192222.29.peg.673, 192222.29.peg.1573

Subsystem: Terpenoid backbone biosynthesis